AGORA2 Escherichia coli KTE118: Aminosugar metabolism
Organism: Escherichia coli KTE118
21 reactions and 40 genes.

reaction | equation | compartment | EC | gene rule | PMID
Hexosaminidase | N,N-diacetylchitobiose + H2O <-> 2 N-acetyl-D-glucosamine | cytosol | 3.2.1.52 | WP_000529300.1 | -
UDPglucosamine 4-epimerase | UDP-glucosamine <-> UDP-galactosamine | cytosol | - | WP_001265445.1 or A1Y5_RS16150 | -
Hexokinase (D-Glucosamine:ATP) | ATP + D-Glucosamine -> ADP + D-Glucosamine 6-phosphate + H+ | cytosol | 2.7.1.1, 2.7.1.8 | WP_001207098.1 or A1Y5_RS08980 | -
Glucosamine-6-Phosphate Deaminase | D-Glucosamine 6-phosphate + H2O -> D-Fructose 6-phosphate + Ammonium | cytosol | 3.5.99.6 | A1Y5_RS16500 or WP_000766886.1 or WP_001237072.1 | -
Glutamine-Fructose-6-Phosphate Transaminase | D-Fructose 6-phosphate + L-glutamine -> D-Glucosamine 6-phosphate + L-glutamate | cytosol | 2.6.1.16 | 1182709.3.5010.peg | -
Phosphoacetylglucosamine Mutase | N-acetyl-D-glucosamine 6-phosphate(2-) <-> N-Acetyl-D-glucosamine 1-phosphate | cytosol | 5.4.2.3 | A1Y5_RS19580 or WP_000090651.1 or WP_000816471.1 | -
UDP-N-Acetylglucosamine Diphosphorylase | N-Acetyl-D-glucosamine 1-phosphate + H+ + UTP -> Diphosphate + UDP-N-acetyl-alpha-D-glucosamine(2-) | cytosol | 2.7.7.23 | 1182709.3.5011_5_4.peg | -
UDP-N-acetylglucosamine 2-epimerase | UDP-N-acetyl-alpha-D-glucosamine(2-) <-> UDP-N-acetyl-D-mannosamine | cytosol | 5.1.3.14 | WP_000866674.1 or WP_000723250.1 or WP_000735124.1 or A1Y5_RS23290 or A1Y5_RS04535 or A1Y5_RS09675 | -
UDP-N-acetyl-D-mannosamine oxidoreductase | H2O + 2 NAD+ + UDP-N-acetyl-D-mannosamine -> 3 H+ + 2 NADH + UDP-N-acetyl-D-mannosaminouronate | cytosol | 1.1.1.336 | A1Y5_RS23285 or WP_000006614.1 | -
UDP-N-acetyl-D-glucosamine 2-epimerase (Hydrolysis) | H2O + UDP-N-acetyl-alpha-D-glucosamine(2-) <-> N-acetyl-D-mannosamine + H+ + UDP | cytosol | 3.2.1.183, 5.1.3.14, 5.1.3.7 | A1Y5_RS04535 or A1Y5_RS09675 or WP_000866674.1 or WP_000723250.1 or A1Y5_RS23290 or WP_000735124.1 | -
N-acetylneuraminate synthase | N-acetyl-D-mannosamine + H2O + Phosphoenolpyruvate -> N-acetylneuraminate + phosphate | cytosol | 2.5.1.56, 4.1.3.19 | (A1Y5_RS04525 or WP_000066003.1) or WP_001001003.1 | -
N-Acetylneuraminate lyase | N-acetylneuraminate -> N-acetyl-D-mannosamine + Pyruvate | cytosol | 4.1.3.3 | (WP_000224714.1 or A1Y5_RS03205) or (WP_000224714.1 or A1Y5_RS03205) | -
N-Acetyl-D-Mannosamine Kinase | N-acetyl-D-mannosamine + ATP -> N-acetyl-D-mannosamine 6-phosphate(2-) + ADP + H+ | cytosol | 2.7.1.60 | A1Y5_RS03220 or WP_000209056.1 | -
N-Acetylneuraminate 9-Phosphate Pyruvate-Lyase (Pyruvate-Phosphorylating) | N-acetyl-D-mannosamine 6-phosphate(2-) + H2O + Phosphoenolpyruvate -> N-Acetylneuraminate 9-phosphate + phosphate | cytosol | 2.5.1.57 | WP_001001003.1 | -
N-acetylmannosamine 6-phosphate epimerase | N-acetyl-D-mannosamine 6-phosphate(2-) <-> N-acetyl-D-glucosamine 6-phosphate(2-) | cytosol | 5.1.3.9 | A1Y5_RS03215 or WP_000859648.1 or A1Y5_RS20210 | -
N-Acetylglucosamine-6-Phosphate Deacetylase | N-acetyl-D-glucosamine 6-phosphate(2-) + H2O -> Acetate + D-Glucosamine 6-phosphate | cytosol | 3.5.1.25 | WP_001298321.1 or A1Y5_RS16505 or WP_000271154.1 | -
N-Acetyl-D-mannosamine 6-phosphate hydrolase | N-acetyl-D-mannosamine + phosphate <-> N-acetyl-D-mannosamine 6-phosphate(2-) + H2O | cytosol | - | WP_001298457.1 | -
CMP Sialic Acid Synthase | N-acetylneuraminate + CTP -> CMP-N-acetyl-beta-neuraminate(2-) + Diphosphate | cytosol | 2.7.7.43 | A1Y5_RS04530 | -
UDP-N-Acetylglucosamine 4-Epimerase | UDP-N-acetyl-alpha-D-glucosamine(2-) <-> UDP-N-acetyl-D-galactosamine(2-) | cytosol | 5.1.3.7 | A1Y5_RS16150 or (A1Y5_RS16150 or WP_001265445.1) | -
UDP-N-acetylglucosamine acyltransferase | (R)-3-Hydroxytetradecanoyl-[acyl-carrier protein] + UDP-N-acetyl-alpha-D-glucosamine(2-) <-> acyl carrier protein + UDP-3-O-(3-hydroxytetradecanoyl)-N-acetylglucosamine | cytosol | 2.3.1.129 | A1Y5_RS18600 or WP_000565966.1 | -
UDP-N-acetylglucosamine 1-carboxyvinyltransferase (EC 2.5.1.7) | Phosphoenolpyruvate + UDP-N-acetyl-alpha-D-glucosamine(2-) <-> phosphate + UDP-N-acetyl-3-O-(1-carboxyvinyl)-D-glucosamine | cytosol | 2.5.1.7 | A1Y5_RS03350 or WP_000357259.1 | -

Genes: A1Y5_RS19580, WP_000090651.1, WP_000816471.1, WP_001001003.1, A1Y5_RS04525, WP_000066003.1, WP_000224714.1, A1Y5_RS03205, WP_001298321.1, A1Y5_RS16505, WP_000271154.1, WP_000529300.1, A1Y5_RS03215, WP_000859648.1, A1Y5_RS20210, A1Y5_RS03220, WP_000209056.1, WP_001298457.1, A1Y5_RS04530, WP_001265445.1, A1Y5_RS16150, A1Y5_RS16500, WP_000766886.1, WP_001237072.1, 1182709.3.5010.peg, WP_001207098.1, A1Y5_RS08980, A1Y5_RS23285, WP_000006614.1, WP_000866674.1, WP_000723250.1, WP_000735124.1, A1Y5_RS23290, A1Y5_RS04535, A1Y5_RS09675, A1Y5_RS18600, WP_000565966.1, A1Y5_RS03350, WP_000357259.1, 1182709.3.5011_5_4.peg